Microbial metabolism in diverse environments - Chryseobacterium cucumeris
KEGG pathway ccuc01120
Organism: Chryseobacterium cucumeris (Prokaryotes > Bacteria > Bacteroidota > Chryseobacterium)
The steps and any description are KEGG's general ones. This genome's genes are matched to them by orthology.
Only part of this genome's gene assignments is listed here.
Class: Pathway map

## Pentose phosphate pathway (Pentose phosphate cycle) (module M00004, partly present)
(1) beta-D-Glucose 6-phosphate <=> D-Glucono-1,5-lactone 6-phosphate. Reaction R02736 or R10907.
(2) D-Glucono-1,5-lactone 6-phosphate <=> 6-Phospho-D-gluconate. D-Glucono-1,5-lactone 6-phosphate + H2O <=> 6-Phospho-D-gluconate (R02035, EC 3.1.1.31). Catalysed by 6-phosphogluconolactonase: pgl (JNG87_12565).
(3) 6-Phospho-D-gluconate <=> D-Ribulose 5-phosphate. 6-Phospho-D-gluconate + NADP+ <=> D-Ribulose 5-phosphate + CO2 + NADPH + H+ (R01528, EC 1.1.1.44). Catalysed by 6-phosphogluconate dehydrogenase: gndA (JNG87_12555). Alternatively: 6-Phospho-D-gluconate + NAD+ <=> D-Ribulose 5-phosphate + CO2 + NADH + H+ (R10221, EC 1.1.1.343). Catalysed by 6-phosphogluconate dehydrogenase: gndA.
(4) D-Ribulose 5-phosphate <=> D-Xylulose 5-phosphate. Reaction R01529.
(5) From the product of step 3: D-Ribulose 5-phosphate <=> D-Ribose 5-phosphate. D-Ribose 5-phosphate <=> D-Ribulose 5-phosphate (R01056, EC 5.3.1.6). Catalysed by ribose 5-phosphate isomerase B: rpiB (JNG87_05180).
(6) D-Ribose 5-phosphate + D-Xylulose 5-phosphate <=> Sedoheptulose 7-phosphate + D-Glyceraldehyde 3-phosphate. Reaction R01641.
(7) Sedoheptulose 7-phosphate + D-Glyceraldehyde 3-phosphate <=> D-Erythrose 4-phosphate + D-Fructose 6-phosphate (R08575, EC 2.2.1.2). Catalysed by transaldolase: fsa (JNG87_12905).
(8) D-Erythrose 4-phosphate + D-Xylulose 5-phosphate <=> D-Fructose 6-phosphate + D-Glyceraldehyde 3-phosphate. Reaction R01067.
(9) D-Fructose 6-phosphate <=> alpha-D-Glucose 6-phosphate. alpha-D-Glucose 6-phosphate <=> D-Fructose 6-phosphate (R13199, EC 5.3.1.9). Catalysed by glucose-6-phosphate isomerase: pgi (JNG87_17685).
(10) alpha-D-Glucose 6-phosphate <=> beta-D-Glucose 6-phosphate (R02739, EC 5.3.1.9). Catalysed by glucose-6-phosphate isomerase: pgi.

## Reductive pentose phosphate cycle (Calvin cycle) (module M00165, partly present)
(1) CO2 + D-Ribulose 1,5-bisphosphate <=> 3-Phospho-D-glycerate. Reaction R00024.
(2) 3-Phospho-D-glycerate <=> 3-Phospho-D-glyceroyl phosphate. Reaction R01512.
(3) 3-Phospho-D-glyceroyl phosphate <=> D-Glyceraldehyde 3-phosphate. D-Glyceraldehyde 3-phosphate + Orthophosphate + NAD+ <=> 3-Phospho-D-glyceroyl phosphate + NADH + H+ (R01061, EC 1.2.1.12). Catalysed by glyceraldehyde 3-phosphate dehydrogenase (phosphorylating): gap (JNG87_01550).
(4) D-Glyceraldehyde 3-phosphate <=> Glycerone phosphate (R01015, EC 5.3.1.1). Catalysed by triosephosphate isomerase (TIM): JNG87_16000.
(5) D-Glyceraldehyde 3-phosphate + Glycerone phosphate <=> D-Fructose 1,6-bisphosphate. D-Fructose 1,6-bisphosphate <=> Glycerone phosphate + D-Glyceraldehyde 3-phosphate (R01068, EC 4.1.2.13). Catalysed by fructose-bisphosphate aldolase, class II: fbaA (JNG87_04835).
(6) D-Fructose 1,6-bisphosphate <=> D-Fructose 6-phosphate. D-Fructose 1,6-bisphosphate + H2O <=> D-Fructose 6-phosphate + Orthophosphate (R00762, EC 3.1.3.11). Catalysed by fructose-1,6-bisphosphatase I: fbp (JNG87_13855).
(7) D-Fructose 6-phosphate + D-Glyceraldehyde 3-phosphate <=> D-Erythrose 4-phosphate + D-Xylulose 5-phosphate. Reaction R01067.
(8) D-Erythrose 4-phosphate + Glycerone phosphate <=> Sedoheptulose 1,7-bisphosphate. Sedoheptulose 1,7-bisphosphate <=> Glycerone phosphate + D-Erythrose 4-phosphate (R01829, EC 4.1.2.13). Catalysed by fructose-bisphosphate aldolase, class II: fbaA.
(9) From the product of step 7: D-Erythrose 4-phosphate + D-Fructose 6-phosphate <=> Sedoheptulose 7-phosphate + D-Glyceraldehyde 3-phosphate. Reaction R08575 (fsa), as in step 7 of module M00004.
(10) From the product of step 8: Sedoheptulose 1,7-bisphosphate <=> Sedoheptulose 7-phosphate. Reaction R01845.
(11) Sedoheptulose 7-phosphate + D-Glyceraldehyde 3-phosphate <=> D-Ribose 5-phosphate + D-Xylulose 5-phosphate. Reaction R01641.
(12) D-Ribose 5-phosphate <=> D-Ribulose 5-phosphate. Reaction R01056 (rpiB), as in step 5 of module M00004.
(13) From the product of step 11: D-Xylulose 5-phosphate <=> D-Ribulose 5-phosphate. Reaction R01529.
(14) D-Ribulose 5-phosphate <=> D-Ribulose 1,5-bisphosphate. Reaction R01523.

## Further reactions
* Acetyl-CoA <=> Malonyl-CoA. ATP + Acetyl-CoA + HCO3- <=> ADP + Orthophosphate + Malonyl-CoA (R00742, EC 6.4.1.2). Catalysed by acetyl-CoA carboxylase, biotin carboxylase subunit: accC (JNG87_02730); acetyl-CoA carboxylase carboxyl transferase subunit beta: accD (JNG87_04840); acetyl-CoA carboxylase biotin carboxyl carrier protein: accB (JNG87_02725).
* (S)-Methylmalonyl-CoA <=> (R)-Methylmalonyl-CoA. (R)-Methylmalonyl-CoA <=> (S)-Methylmalonyl-CoA (R02765, EC 5.1.99.1). Catalysed by methylmalonyl-CoA/ethylmalonyl-CoA epimerase: mce (JNG87_09365).
* (R)-Methylmalonyl-CoA <=> Succinyl-CoA (R00833, EC 5.4.99.2). Catalysed by methylmalonyl-CoA mutase: scpA (JNG87_17780).
* Succinate <=> Fumarate. Quinone + Succinate <=> Hydroquinone + Fumarate (R02164, EC 1.3.5.1). Catalysed by succinate dehydrogenase flavoprotein subunit: JNG87_02405; succinate dehydrogenase cytochrome b subunit: JNG87_13265.
* Fumarate <=> (S)-Malate. (S)-Malate <=> Fumarate + H2O (R01082, EC 4.2.1.2). Catalysed by fumarate hydratase, class I: JNG87_17835; fumarate hydratase, class II: fumC (JNG87_17840).
* (S)-3-Hydroxybutanoyl-CoA <=> Acetoacetyl-CoA. (S)-3-Hydroxybutanoyl-CoA + NAD+ <=> Acetoacetyl-CoA + NADH + H+ (R01975, EC 1.1.1.35). Catalysed by 3-hydroxyacyl-CoA dehydrogenase: JNG87_06115.
* Acetoacetyl-CoA <=> Acetyl-CoA. 2 Acetyl-CoA <=> CoA + Acetoacetyl-CoA (R00238, EC 2.3.1.9). Catalysed by acetyl-CoA C-acetyltransferase: JNG87_20145.
* Succinate <=> Succinyl-CoA. ATP + Succinate + CoA <=> ADP + Orthophosphate + Succinyl-CoA (R00405, EC 6.2.1.5). Catalysed by succinyl-CoA synthetase alpha subunit: sucD (JNG87_00115); succinyl-CoA synthetase beta subunit: sucC (JNG87_01500).
* 2-Oxoglutarate <=> Isocitrate. Isocitrate + NADP+ <=> 2-Oxoglutarate + CO2 + NADPH + H+ (R00267, EC 1.1.1.42). Catalysed by isocitrate dehydrogenase: JNG87_11575.
* (2S)-Ethylmalonyl-CoA <=> (2R)-Ethylmalonyl-CoA (R09979, EC 5.1.99.1). Catalysed by methylmalonyl-CoA/ethylmalonyl-CoA epimerase: mce.
* Isocitrate <=> Oxalosuccinate. Isocitrate + NADP+ <=> Oxalosuccinate + NADPH + H+ (R01899, EC 1.1.1.42). Catalysed by isocitrate dehydrogenase: JNG87_11575.
* Oxalosuccinate <=> 2-Oxoglutarate. Oxalosuccinate <=> 2-Oxoglutarate + CO2 (R00268, EC 1.1.1.42). Catalysed by isocitrate dehydrogenase: JNG87_11575.
* 2-Oxoglutarate <=> L-Glutamate. L-Glutamate + NADP+ + H2O <=> 2-Oxoglutarate + Ammonia + NADPH + H+ (R00248, EC 1.4.1.4). Catalysed by glutamate dehydrogenase (NADP+): gdhA (JNG87_04375).
* (S)-2-Hydroxyglutarate <=> 2-Oxoglutarate. (S)-2-Hydroxyglutarate + Quinone <=> 2-Oxoglutarate + Hydroquinone (R12217, EC 1.1.5.13). Catalysed by (S)-2-hydroxyglutarate dehydrogenase: lhgO (JNG87_00300).
* Glutaryl-CoA <=> Crotonoyl-CoA. Glutaryl-CoA + Electron-transferring flavoprotein <=> Crotonoyl-CoA + Reduced electron-transferring flavoprotein + CO2 (R02488, EC 1.3.8.6). Catalysed by glutaryl-CoA dehydrogenase: JNG87_06720.
* L-Lysine <=> D-Lysine (R00460, EC 5.1.1.10). Catalysed by amino-acid racemase: JNG87_13170.
* 2-Phospho-D-glycerate <=> Phosphoenolpyruvate. 2-Phospho-D-glycerate <=> Phosphoenolpyruvate + H2O (R00658, EC 4.2.1.11). Catalysed by enolase 1/2/3: eno (JNG87_20870).
* Phenylacetyl-CoA <=> 2-(1,2-Epoxy-1,2-dihydrophenyl)acetyl-CoA. Phenylacetyl-CoA + Oxygen + NADPH + H+ <=> 2-(1,2-Epoxy-1,2-dihydrophenyl)acetyl-CoA + H2O + NADP+ (R09838, EC 1.14.13.149). Catalysed by ring-1,2-phenylacetyl-CoA epoxidase subunit PaaA: paaA (JNG87_19290); ring-1,2-phenylacetyl-CoA epoxidase subunit PaaB: paaB (JNG87_19295); ring-1,2-phenylacetyl-CoA epoxidase subunit PaaC: paaC (JNG87_19300); ring-1,2-phenylacetyl-CoA epoxidase subunit PaaD: paaJ (JNG87_19310).
* 2-Oxepin-2(3H)-ylideneacetyl-CoA <=> 3-Oxo-5,6-dehydrosuberyl-CoA semialdehyde. 2-Oxepin-2(3H)-ylideneacetyl-CoA + H2O <=> 3-Oxo-5,6-dehydrosuberyl-CoA semialdehyde (R09836, EC 3.3.2.12). Catalysed by oxepin-CoA hydrolase / 3-oxo-5,6-dehydrosuberyl-CoA semialdehyde dehydrogenase: paaZ (JNG87_19355).
* 3-Oxo-5,6-dehydrosuberyl-CoA semialdehyde <=> 3-Oxo-5,6-dehydrosuberyl-CoA. 3-Oxo-5,6-dehydrosuberyl-CoA semialdehyde + NADP+ + H2O <=> 3-Oxo-5,6-dehydrosuberyl-CoA + NADPH + H+ (R09820, EC 1.2.1.91). Catalysed by oxepin-CoA hydrolase / 3-oxo-5,6-dehydrosuberyl-CoA semialdehyde dehydrogenase: paaZ.
* 3-Oxoadipyl-CoA <=> Succinyl-CoA. Succinyl-CoA + Acetyl-CoA <=> CoA + 3-Oxoadipyl-CoA (R00829, EC 2.3.1.174). Catalysed by 3-oxoadipyl-CoA thiolase: pcaF (JNG87_19335).
* Acetate <=> Acetyl-CoA. ATP + Acetate + CoA <=> AMP + Diphosphate + Acetyl-CoA (R00235, EC 6.2.1.1). Catalysed by acetyl-CoA synthetase: acs (JNG87_10110).
* 5,10-Methylenetetrahydrofolate <=> 5-Methyltetrahydrofolate. 5-Methyltetrahydrofolate + NAD+ <=> 5,10-Methylenetetrahydrofolate + NADH + H+ (R07168, EC 1.5.1.54). Catalysed by methylenetetrahydrofolate reductase (NADH): metF (JNG87_20640).
* 4-Phospho-L-aspartate <=> L-Aspartate 4-semialdehyde. L-Aspartate 4-semialdehyde + Orthophosphate + NADP+ <=> 4-Phospho-L-aspartate + NADPH + H+ (R02291, EC 1.2.1.11). Catalysed by aspartate-semialdehyde dehydrogenase: JNG87_03580.
* D-Galacturonate <=> D-Tagaturonate (R01983, EC 5.3.1.12). Catalysed by glucuronate isomerase: uxaC (JNG87_07375).
* D-Fructose 6-phosphate <=> D-Fructose 1,6-bisphosphate. ATP + D-Fructose 6-phosphate <=> ADP + D-Fructose 1,6-bisphosphate (R00756, EC 2.7.1.11). Catalysed by 6-phosphofructokinase 1: pfkA (JNG87_01545).
* Oxaloacetate <=> Phosphoenolpyruvate. ATP + Oxaloacetate <=> ADP + Phosphoenolpyruvate + CO2 (R00341, EC 4.1.1.49). Catalysed by phosphoenolpyruvate carboxykinase (ATP): pckA (JNG87_03150).
* Sulfate <=> Adenylyl sulfate. ATP + Sulfate <=> Diphosphate + Adenylyl sulfate (R00529, EC 2.7.7.4). Catalysed by sulfate adenylyltransferase subunit 1: JNG87_18930; sulfate adenylyltransferase subunit 2: cysD (JNG87_18925).
* Sulfite <=> Hydrogen sulfide. Hydrogen sulfide + 3 NADP+ + 3 H2O <=> Sulfite + 3 NADPH + 3 H+ (R00858, EC 1.8.1.2). Catalysed by sulfite reductase (NADPH) hemoprotein beta-component: cysI (JNG87_18955).
* (S)-Malate <=> Oxaloacetate. (S)-Malate + Quinone <=> Oxaloacetate + Hydroquinone (R00361, EC 1.1.5.4). Catalysed by malate dehydrogenase (quinone): mqo (JNG87_08945).
* Acetaldehyde <=> Acetate. Acetaldehyde + NAD+ + H2O <=> Acetate + NADH + H+ (R00710, EC 1.2.1.3). Catalysed by aldehyde dehydrogenase (NAD+): JNG87_20380.
* Acetaldehyde <=> Acetate. Acetaldehyde + NADP+ + H2O <=> Acetate + NADPH + H+ (R00711, EC 1.2.1.-). Catalysed by aldehyde dehydrogenase: JNG87_13680.
* Fumarate + Acetoacetate <=> 4-Fumarylacetoacetate. Acetoacetate + Fumarate <=> 4-Fumarylacetoacetate + H2O (R01364, EC 3.7.1.2). Catalysed by fumarylacetoacetase: fahA (JNG87_08300).
* (S)-Malate <=> Glyoxylate. (S)-Malate + CoA <=> Acetyl-CoA + H2O + Glyoxylate (R00472, EC 2.3.3.9). Catalysed by malate synthase: aceB (JNG87_00885).
* Pyruvate <=> Phosphoenolpyruvate. ATP + Pyruvate <=> ADP + Phosphoenolpyruvate (R00200, EC 2.7.1.40). Catalysed by pyruvate kinase: pyk (JNG87_02330).
* Pyruvate <=> Acetyl-CoA. Pyruvate + CoA + NAD+ <=> Acetyl-CoA + CO2 + NADH + H+ (R00209, EC 1.2.1.104). Catalysed by pyruvate dehydrogenase E1 component subunit alpha: pdhA (JNG87_06465); dihydrolipoyl dehydrogenase: lpdA (JNG87_10265), lpdA (JNG87_12995), lpdA (JNG87_15155).
* 2-Oxoglutarate <=> Succinyl-CoA. 2-Oxoglutarate + CoA + NAD+ <=> Succinyl-CoA + CO2 + NADH + H+ (R08549, EC 1.2.1.105). Catalysed by dihydrolipoyl dehydrogenase: lpdA; 2-oxoglutarate dehydrogenase E2 component (dihydrolipoamide succinyltransferase): odhB (JNG87_20410).
* L-Glutamyl-tRNA(Glu) <=> (S)-4-Amino-5-oxopentanoate. L-Glutamyl-tRNA(Glu) + NADPH + H+ <=> (S)-4-Amino-5-oxopentanoate + tRNA(Glu) + NADP+ (R04109, EC 1.2.1.70). Catalysed by glutamyl-tRNA reductase: hemA (JNG87_04175).
* (S)-4-Amino-5-oxopentanoate <=> 5-Aminolevulinate. 5-Aminolevulinate <=> (S)-4-Amino-5-oxopentanoate (R02272, EC 5.4.3.8). Catalysed by glutamate-1-semialdehyde 2,1-aminomutase: hemL (JNG87_13575).
* 5-Aminolevulinate <=> Porphobilinogen. 2 5-Aminolevulinate <=> Porphobilinogen + 2 H2O (R00036, EC 4.2.1.24). Catalysed by porphobilinogen synthase: hemB (JNG87_00090).
* Porphobilinogen <=> Hydroxymethylbilane. 4 Porphobilinogen + H2O <=> Hydroxymethylbilane + 4 Ammonia (R00084, EC 2.5.1.61). Catalysed by hydroxymethylbilane synthase: hemC (JNG87_04180).
* Uroporphyrinogen III <=> Precorrin 2. 2 S-Adenosyl-L-methionine + Uroporphyrinogen III <=> 2 S-Adenosyl-L-homocysteine + Precorrin 2 (R03194, EC 2.1.1.107). Catalysed by uroporphyrin-III C-methyltransferase / precorrin-2 dehydrogenase / sirohydrochlorin ferrochelatase: cobA (JNG87_18945).
* Precorrin 2 <=> Sirohydrochlorin. Precorrin 2 + NAD+ <=> Sirohydrochlorin + NADH + H+ (R03947, EC 1.3.1.76). Catalysed by uroporphyrin-III C-methyltransferase / precorrin-2 dehydrogenase / sirohydrochlorin ferrochelatase: cobA.
* Isocitrate <=> Glyoxylate. Isocitrate <=> Succinate + Glyoxylate (R00479, EC 4.1.3.1). Catalysed by isocitrate/methylisocitrate lyase: aceA (JNG87_00880).
* 3-Phospho-D-glycerate <=> 3-Phosphonooxypyruvate. 3-Phospho-D-glycerate + NAD+ <=> 3-Phosphonooxypyruvate + NADH + H+ (R01513, EC 1.1.1.95). Catalysed by D-3-phosphoglycerate dehydrogenase / 2-oxoglutarate reductase: JNG87_17375.
* Hydrogen sulfide + O-Acetyl-L-serine <=> Acetate + L-Cysteine. O-Acetyl-L-serine + Hydrogen sulfide <=> L-Cysteine + Acetate (R00897, EC 2.5.1.47). Catalysed by cysteine synthase: cysK (JNG87_18940).
* alpha-D-Glucose 6-phosphate <=> beta-D-Fructose 6-phosphate (R02740, EC 5.3.1.9). Catalysed by glucose-6-phosphate isomerase: pgi.
* 3-Hydroxypimeloyl-CoA <=> 3-Oxopimeloyl-CoA. 3-Hydroxypimeloyl-CoA + NAD+ <=> 3-Oxopimeloyl-CoA + NADH + H+ (R05305, EC 1.1.1.35). Catalysed by 3-hydroxyacyl-CoA dehydrogenase: JNG87_06115.
* Urea <=> HCO3- + Ammonia. Urea + 2 H2O <=> HCO3- + 2 Ammonia (R13420, EC 3.5.1.5). Catalysed by urease subunit alpha: ureC (JNG87_14405); urease subunit beta: ureB (JNG87_14400); urease subunit gamma: ureA (JNG87_14395).
* O-Succinyl-L-homoserine + Hydrogen sulfide <=> L-Homocysteine + Succinate (R01288, EC 2.5.1.-). Catalysed by O-succinylhomoserine sulfhydrylase: JNG87_20660.
* Ethanol <=> Acetaldehyde. Ethanol + NAD+ <=> Acetaldehyde + NADH + H+ (R00754, EC 1.1.1.1). Catalysed by alcohol dehydrogenase, propanol-preferring: adhP (JNG87_13685).
* D-Fructose 1-phosphate <=> Glycerone phosphate. D-Fructose 1-phosphate <=> Glycerone phosphate + D-Glyceraldehyde (R02568, EC 4.1.2.13). Catalysed by fructose-bisphosphate aldolase, class II: fbaA.
* alpha-D-Glucose <=> beta-D-Glucose (R01602, EC 5.1.3.3). Catalysed by aldose 1-epimerase: JNG87_07290.
* D-Glucono-1,5-lactone <=> D-Gluconic acid. D-Glucono-1,5-lactone + H2O <=> D-Gluconic acid (R01519, EC 3.1.1.17). Catalysed by gluconolactonase: JNG87_11120.
* beta-D-Glucose <=> beta-D-Glucose 6-phosphate. ATP + beta-D-Glucose <=> ADP + beta-D-Glucose 6-phosphate (R01600, EC 2.7.1.2). Catalysed by glucokinase: JNG87_16140; glucokinase: JNG87_05675.
* alpha-D-Glucose <=> alpha-D-Glucose 6-phosphate. ATP + alpha-D-Glucose <=> ADP + alpha-D-Glucose 6-phosphate (R01786, EC 2.7.1.2). Catalysed by glucokinase: JNG87_16140; glucokinase: JNG87_05675.
* D-Glucuronate <=> D-Fructuronate (R01482, EC 5.3.1.12). Catalysed by glucuronate isomerase: uxaC.
* Pyridoxamine <=> Pyridoxal. Pyridoxamine + H2O + Oxygen <=> Pyridoxal + Ammonia + Hydrogen peroxide (R01710, EC 1.4.3.5). Catalysed by pyridoxamine 5'-phosphate oxidase: pdxH (JNG87_00660).
* Pyridoxine <=> Pyridoxal. Pyridoxine + Oxygen <=> Pyridoxal + Hydrogen peroxide (R01711, EC 1.4.3.5). Catalysed by pyridoxamine 5'-phosphate oxidase: pdxH.
* L-Homoserine <=> O-Phospho-L-homoserine. ATP + L-Homoserine <=> ADP + O-Phospho-L-homoserine (R01771, EC 2.7.1.39). Catalysed by homoserine kinase: JNG87_01320.
* O-Phospho-L-homoserine <=> L-Threonine. O-Phospho-L-homoserine + H2O <=> L-Threonine + Orthophosphate (R01466, EC 4.2.3.1). Catalysed by threonine synthase: thrC (JNG87_01325).
* epsilon-Caprolactone <=> 6-Hydroxyhexanoic acid. epsilon-Caprolactone + H2O <=> 6-Hydroxyhexanoic acid (R03751, EC 3.1.1.17). Catalysed by gluconolactonase: JNG87_11120.
* LL-2,6-Diaminoheptanedioate <=> meso-2,6-Diaminoheptanedioate (R02735, EC 5.1.1.7). Catalysed by diaminopimelate epimerase: JNG87_10210.
* meso-2,6-Diaminoheptanedioate <=> L-Lysine. meso-2,6-Diaminoheptanedioate <=> L-Lysine + CO2 (R00451, EC 4.1.1.20). Catalysed by diaminopimelate decarboxylase: lysA (JNG87_17985).
* D-Allose 6-phosphate <=> D-Allulose 6-phosphate (R09030, EC 5.3.1.6). Catalysed by ribose 5-phosphate isomerase B: rpiB.
* O-Phospho-L-serine <=> 3-Phosphonooxypyruvate. O-Phospho-L-serine + 2-Oxoglutarate <=> 3-Phosphonooxypyruvate + L-Glutamate (R04173, EC 2.6.1.52). Catalysed by phosphoserine aminotransferase: serC (JNG87_06805).
* 2,3,4,5-Tetrahydrodipicolinate <=> (2S,4S)-4-Hydroxy-2,3,4,5-tetrahydrodipicolinate. 2,3,4,5-Tetrahydrodipicolinate + NAD+ + H2O <=> (2S,4S)-4-Hydroxy-2,3,4,5-tetrahydrodipicolinate + NADH + H+ (R04198, EC 1.17.1.8). Catalysed by 4-hydroxy-tetrahydrodipicolinate reductase: dapB (JNG87_16760).
* 2,3,4,5-Tetrahydrodipicolinate <=> (2S,4S)-4-Hydroxy-2,3,4,5-tetrahydrodipicolinate. 2,3,4,5-Tetrahydrodipicolinate + NADP+ + H2O <=> (2S,4S)-4-Hydroxy-2,3,4,5-tetrahydrodipicolinate + NADPH + H+ (R04199, EC 1.17.1.8). Catalysed by 4-hydroxy-tetrahydrodipicolinate reductase: dapB.
* Chloroacetaldehyde <=> Chloroacetic acid. Chloroacetaldehyde + NAD+ + H2O <=> Chloroacetic acid + NADH + H+ (R05286, EC 1.2.1.3). Catalysed by aldehyde dehydrogenase (NAD+): JNG87_20380.
* trans-3-Chloro-2-propene-1-ol <=> trans-3-Chloroallyl aldehyde. trans-3-Chloro-2-propene-1-ol + NAD+ <=> trans-3-Chloroallyl aldehyde + NADH + H+ (R05233, EC 1.1.1.1). Catalysed by alcohol dehydrogenase, propanol-preferring: adhP.
* trans-3-Chloroallyl aldehyde <=> trans-3-Chloroacrylic acid. trans-3-Chloroallyl aldehyde + H2O <=> trans-3-Chloroacrylic acid + 2 H+ (R05237, EC 1.2.1.3). Catalysed by aldehyde dehydrogenase (NAD+): JNG87_20380.
* cis-3-Chloro-2-propene-1-ol <=> cis-3-Chloroallyl aldehyde. cis-3-Chloro-2-propene-1-ol + NAD+ <=> cis-3-Chloroallyl aldehyde + NADH + H+ (R05234, EC 1.1.1.1). Catalysed by alcohol dehydrogenase, propanol-preferring: adhP.
* cis-3-Chloroallyl aldehyde <=> cis-3-Chloroacrylic acid. cis-3-Chloroallyl aldehyde + H2O <=> cis-3-Chloroacrylic acid + 2 H+ (R05238, EC 1.2.1.3). Catalysed by aldehyde dehydrogenase (NAD+): JNG87_20380.
* 1-Hydroxymethylnaphthalene <=> 1-Naphthaldehyde. 1-Hydroxymethylnaphthalene + NAD+ <=> 1-Naphthaldehyde + NADH + H+ (R06917, EC 1.1.1.1). Catalysed by alcohol dehydrogenase, propanol-preferring: adhP.
* (2-Naphthyl)methanol <=> 2-Naphthaldehyde. (2-Naphthyl)methanol + NAD+ <=> 2-Naphthaldehyde + NADH + H+ (R06927, EC 1.1.1.1). Catalysed by alcohol dehydrogenase, propanol-preferring: adhP.

## Modules complete in this genome
* Pentose phosphate pathway, non-oxidative phase, fructose-6P => ribose-5P (M00007)
